A KEGG organism pathway
Organism: Bacillus thuringiensis HD1011 (Prokaryotes > Bacteria > Bacilli > Bacillus)
The steps and any description are KEGG's general ones. This genome's genes are matched to them by orthology.

[Reaction sequence 1]
Step 1: Sulfate => Adenylyl sulfate. ATP + Sulfate <=> Diphosphate + Adenylyl sulfate (R00529, EC 2.7.7.4). Catalysed by sulfate adenylyltransferase: sat (BF38_2642).
Step 2: Adenylyl sulfate => 3'-Phosphoadenylyl sulfate. ATP + Adenylyl sulfate <=> ADP + 3'-Phosphoadenylyl sulfate (R00509, EC 2.7.1.25). Catalysed by adenylylsulfate kinase: cysC (BF38_2643).
Step 3: 3'-Phosphoadenylyl sulfate => Sulfite. Thioredoxin + 3'-Phosphoadenylyl sulfate <=> Thioredoxin disulfide + Sulfite + Adenosine 3',5'-bisphosphate (R02021, EC 1.8.4.8). Catalysed by phosphoadenosine phosphosulfate reductase: BF38_2641.
Step 4: Sulfite => Hydrogen sulfide. Hydrogen sulfide + 3 NADP+ + 3 H2O <=> Sulfite + 3 NADPH + 3 H+ (R00858, EC 1.8.1.2). Catalysed by sulfite reductase (NADPH) flavoprotein alpha-component: BF38_515.

[Further reactions]
Hydrogen sulfide => L-Cysteine. O-Acetyl-L-serine + Hydrogen sulfide <=> L-Cysteine + Acetate (R00897, EC 2.5.1.47). Catalysed by cysteine synthase: cysK (BF38_1290), cysK (BF38_2995).

The pathway described above: Sulfur cycle - Bacillus thuringiensis HD1011
KEGG pathway btw01320
Class: Pathway map

[Modules complete in this genome]
Cysteine biosynthesis, serine => cysteine (M00021)
